Fatty Acid Biosynthesis (SMP0426807)

Organism: Escherichia coli APEC O1
Category: Metabolite Pathway / Metabolic

Description
The fatty acid biosynthesis starts from acetyl-CoA reacting either with a holo-[acp] through a 3-oxoacyl-[acp] synthase 3 resulting in an acetyl-[acp] or react with hydrogen carbonate through an ATP driven acetyl-CoA carboxylase resulting in a malonyl-CoA. Malonyl-CoA reacts with a holo-acp] through a malonyl-CoA-ACP transacylase resulting in a malonyl-[acp]. This compound can react with a KASI protein resulting in an acetyl-[acp]. A malonyl-[acp] can also react with an acetyl-[acp] through KASI and KASII or with acetyl-CoA through a beta-ketoacyl-ACP synthase to produce an acetoacetyl-[acp]. An acetoacetyl-[acp] is also known as a 3-oxoacyl-[acp]. A 3-oxoacyl-[acp] is reduced through a NDPH mediated 3-oxoacyl-[acp] reductase resulting in a (3R)-3-hydroxyacyl-[acp] (R3 hydroxydecanoyl-[acp]) which can either join the fatty acid metabolism, be dehydrated by an 3R-hydroxymyristoyl-[acp] dehydratase to produce a trans-2-enoyl-[acp] or be dehydrated by a hydroxydecanoyl-[acp] to produce a trans-delta2 decenoyl-[acp]. Trans-2-enoyl-[acp] is reduced by a NADH driven enoyl-[acp] reductase resulting in a 2,3,4-saturated fatty acyl-[acp]. This product then reacts with malonyl-[acp] through KASI and KASII resulting in a holo-acyl carrier protein and a 3- oxoacyl-[acp]. Trans-delta2 decenoyl-[acp] reacts with a 3-hydroxydecanoyl-[acp] dehydrase producing a cis-delta 3-decenoyl-ACP. This product then reacts with KASI to produce a 3-oxo-cis-delta5-dodecenoyl-[acp], which in turn is reduced by a NADPH driven 3-oxoacyl-[acp] resulting in a 3R-hydroxy cis delta5-dodecenoyl-acp. This product is dehydrated by a (3R)-hydroxymyristoyl-[acp] dehydratase resulting in a trans-delta 3- cis-delta 5-dodecenoyl-[acp] which in turn is reduced by a NADH driven enoyl-[acp] reductase resulting in a cis-delta5-dodecenoyl-acp which becomes a metabolite of fatty acid metabolism

References
PMID 1355089, PMID 9339543, PMID 9278503, PMID 3040739, PMID 3040734, PMID 9205837, PMID 1682920, PMID 1370469, PMID 2660106, PMID 2575489, PMID 1339356, PMID 1314802, PMID 7700236, PMID 3076376, PMID 7768872, PMID 3549687, PMID 9013860, PMID 3277952